# Metabolic pathways - Acidilobus saccharovorans (part 1 of 3)
KEGG pathway asc01100
Organism: Acidilobus saccharovorans (Prokaryotes > Archaea > Thermoproteota > Acidilobus)
Projected from a reference pathway through KEGG orthologs, so not all of it need apply to this organism.
Only part of this genome's gene assignments is listed here.
Class: Pathway map

[Citrate cycle (TCA cycle, Krebs cycle) (module M00009, complete in this genome)]
1. Acetyl-CoA + Oxaloacetate <=> Citrate. Citrate + CoA <=> Acetyl-CoA + H2O + Oxaloacetate (R00351, EC 2.3.3.5). Catalysed by 2-methylcitrate synthase: ASAC_0871.
2. Citrate <=> Isocitrate. Citrate <=> cis-Aconitate + H2O (R01325, EC 4.2.1.3). Catalysed by aconitate hydratase: ASAC_1330. Then: Isocitrate <=> cis-Aconitate + H2O (R01900, EC 4.2.1.3). Catalysed by aconitate hydratase: ASAC_1330. Alternatively: Citrate <=> Isocitrate (R01324, EC 4.2.1.3). Catalysed by aconitate hydratase: ASAC_1330.
3. Isocitrate <=> 2-Oxoglutarate. Isocitrate + NADP+ <=> Oxalosuccinate + NADPH + H+ (R01899, EC 1.1.1.42). Catalysed by isocitrate dehydrogenase: ASAC_0817. Then: Oxalosuccinate <=> 2-Oxoglutarate + CO2 (R00268, EC 1.1.1.42). Catalysed by isocitrate dehydrogenase: ASAC_0817. Alternatively: Isocitrate + NADP+ <=> 2-Oxoglutarate + CO2 + NADPH + H+ (R00267, EC 1.1.1.42). Catalysed by isocitrate dehydrogenase: ASAC_0817.
4. 2-Oxoglutarate + Enzyme N6-(lipoyl)lysine => [Dihydrolipoyllysine-residue succinyltransferase] S-succinyldihydrolipoyllysine. Reaction R00621 then R03316 or R01700.
5. [Dihydrolipoyllysine-residue succinyltransferase] S-succinyldihydrolipoyllysine => Succinyl-CoA + Enzyme N6-(dihydrolipoyl)lysine. Reaction R02570.
6. Enzyme N6-(dihydrolipoyl)lysine <=> Enzyme N6-(lipoyl)lysine. Enzyme N6-(dihydrolipoyl)lysine + NAD+ <=> Enzyme N6-(lipoyl)lysine + NADH + H+ (R07618, EC 1.8.1.4). Catalysed by dihydrolipoyl dehydrogenase: ASAC_1063, ASAC_1371.
Alternative to steps 4-5: 2-Oxoglutarate <=> Succinyl-CoA. 2 Reduced ferredoxin + Succinyl-CoA + CO2 + 2 H+ <=> 2 Oxidized ferredoxin + 2-Oxoglutarate + CoA (R01197, EC 1.2.7.11, 1.2.7.3). Catalysed by 2-oxoglutarate/2-oxoacid ferredoxin oxidoreductase subunit alpha: ASAC_0875, ASAC_1291; 2-oxoglutarate/2-oxoacid ferredoxin oxidoreductase subunit beta: ASAC_0874, ASAC_1292.
7. Succinyl-CoA <=> Succinate. ATP + Succinate + CoA <=> ADP + Orthophosphate + Succinyl-CoA (R00405, EC 6.2.1.5). Catalysed by succinyl-CoA synthetase alpha subunit: ASAC_1072; succinyl-CoA synthetase beta subunit: ASAC_1073.
8. Succinate <=> Fumarate. Quinone + Succinate <=> Hydroquinone + Fumarate (R02164, EC 1.3.5.1). Catalysed by succinate dehydrogenase flavoprotein subunit: ASAC_1443; succinate dehydrogenase iron-sulfur subunit: ASAC_1440; succinate dehydrogenase cytochrome b subunit: ASAC_1442; succinate dehydrogenase membrane anchor subunit: ASAC_1441.
9. Fumarate <=> (S)-Malate. (S)-Malate <=> Fumarate + H2O (R01082, EC 4.2.1.2). Catalysed by fumarate hydratase subunit alpha: ASAC_1277; fumarate hydratase subunit beta: ASAC_1278; fumarate hydratase, class II: ASAC_0537.
10. (S)-Malate <=> Oxaloacetate. (S)-Malate + NAD+ <=> Oxaloacetate + NADH + H+ (R00342, EC 1.1.1.37). Catalysed by malate dehydrogenase: ASAC_0288.

[Glycolysis, core module involving three-carbon compounds (module M00002, complete in this genome)]
1. Glycerone phosphate <=> D-Glyceraldehyde 3-phosphate. D-Glyceraldehyde 3-phosphate <=> Glycerone phosphate (R01015, EC 5.3.1.1). Catalysed by triosephosphate isomerase (TIM): ASAC_1230.
2. D-Glyceraldehyde 3-phosphate <=> 3-Phospho-D-glyceroyl phosphate. D-Glyceraldehyde 3-phosphate + Orthophosphate + NAD+ <=> 3-Phospho-D-glyceroyl phosphate + NADH + H+ (R01061, EC 1.2.1.59). Catalysed by glyceraldehyde-3-phosphate dehydrogenase (NAD(P)+) (phosphorylating): ASAC_0892. Alternatively: D-Glyceraldehyde 3-phosphate + Orthophosphate + NADP+ <=> 3-Phospho-D-glyceroyl phosphate + NADPH + H+ (R01063, EC 1.2.1.59). Catalysed by glyceraldehyde-3-phosphate dehydrogenase (NAD(P)+) (phosphorylating): ASAC_0892.
3. 3-Phospho-D-glyceroyl phosphate <=> 3-Phospho-D-glycerate. ATP + 3-Phospho-D-glycerate <=> ADP + 3-Phospho-D-glyceroyl phosphate (R01512, EC 2.7.2.3). Catalysed by phosphoglycerate kinase: ASAC_0891, ASAC_1387.
Alternative to steps 2-3: D-Glyceraldehyde 3-phosphate <=> 3-Phospho-D-glycerate. D-Glyceraldehyde 3-phosphate + H2O + 2 Oxidized ferredoxin <=> 3-Phospho-D-glycerate + 2 H+ + 2 Reduced ferredoxin (R07159, EC 1.2.7.6). Catalysed by glyceraldehyde-3-phosphate dehydrogenase (ferredoxin): ASAC_0245.
4. 3-Phospho-D-glycerate <=> 2-Phospho-D-glycerate. 2-Phospho-D-glycerate <=> 3-Phospho-D-glycerate (R01518, EC 5.4.2.11, 5.4.2.12). Catalysed by 2,3-bisphosphoglycerate-dependent phosphoglycerate mutase: ASAC_1494; 2,3-bisphosphoglycerate-independent phosphoglycerate mutase: ASAC_1099.
5. 2-Phospho-D-glycerate <=> Phosphoenolpyruvate. 2-Phospho-D-glycerate <=> Phosphoenolpyruvate + H2O (R00658, EC 4.2.1.11). Catalysed by enolase 1/2/3: ASAC_0832.
6. Phosphoenolpyruvate <=> Pyruvate. ATP + Pyruvate <=> ADP + Phosphoenolpyruvate (R00200, EC 2.7.1.40). Catalysed by pyruvate kinase: ASAC_0880.

[C5 isoprenoid biosynthesis, mevalonate pathway, archaea (module M00849, complete in this genome)]
1. Acetyl-CoA <=> Acetoacetyl-CoA. 2 Acetyl-CoA <=> CoA + Acetoacetyl-CoA (R00238, EC 2.3.1.9). Catalysed by acetyl-CoA C-acetyltransferase: ASAC_0026, ASAC_0321, ASAC_1036, ASAC_1261, ASAC_1262.
2. Acetoacetyl-CoA + Acetyl-CoA <=> (S)-3-Hydroxy-3-methylglutaryl-CoA. (S)-3-Hydroxy-3-methylglutaryl-CoA + CoA <=> Acetyl-CoA + H2O + Acetoacetyl-CoA (R01978, EC 2.3.3.10). Catalysed by hydroxymethylglutaryl-CoA synthase: ASAC_1035.
3. (S)-3-Hydroxy-3-methylglutaryl-CoA <=> (R)-Mevalonate. (R)-Mevalonate + CoA + 2 NADP+ <=> (S)-3-Hydroxy-3-methylglutaryl-CoA + 2 NADPH + 2 H+ (R02082, EC 1.1.1.34). Catalysed by hydroxymethylglutaryl-CoA reductase (NADPH): ASAC_1038.
4. (R)-Mevalonate <=> (R)-5-Phosphomevalonate. ATP + (R)-Mevalonate <=> ADP + (R)-5-Phosphomevalonate (R02245, EC 2.7.1.36). Catalysed by mevalonate kinase: ASAC_1438.
5. (R)-5-Phosphomevalonate <=> trans-Anhydromevalonate 5-phosphate. (R)-5-Phosphomevalonate <=> trans-Anhydromevalonate 5-phosphate + H2O (R12894, EC 4.2.1.182). Catalysed by phosphomecalonate degydratase small subunit: ASAC_0163; phosphomecalonate degydratase large subunit: ASAC_0164.
6. trans-Anhydromevalonate 5-phosphate <=> Isopentenyl phosphate. trans-Anhydromevalonate 5-phosphate <=> Isopentenyl phosphate + CO2 (R12895, EC 4.1.1.126). Catalysed by flavin prenyltransferase: ASAC_0031; anhydromevalonate phosphate decarboxylase: ASAC_1369.
7. From the product of step 3: (R)-Mevalonate <=> (R)-Mevalonate 3-phosphate. Reaction R10779.
8. (R)-Mevalonate 3-phosphate <=> (R)-Mevalonate 3,5-bisphosphate. Reaction R10780.
9. (R)-Mevalonate 3,5-bisphosphate <=> Isopentenyl phosphate. Reaction R10781.
10. Isopentenyl phosphate <=> Isopentenyl diphosphate. ATP + Isopentenyl phosphate <=> ADP + Isopentenyl diphosphate (R10093, EC 2.7.4.26). Catalysed by isopentenyl phosphate kinase: ASAC_0904.
11. Isopentenyl diphosphate <=> Dimethylallyl diphosphate (R01123, EC 5.3.3.2). Catalysed by isopentenyl-diphosphate Delta-isomerase: ASAC_0331.

[Methylcitrate cycle (module M00982, complete in this genome)]
1. Oxaloacetate + Propanoyl-CoA <=> 2-Methylcitrate. 2-Methylcitrate + CoA <=> Propanoyl-CoA + Oxaloacetate + H2O (R00931, EC 2.3.3.5). Catalysed by 2-methylcitrate synthase: ASAC_0871.
2. 2-Methylcitrate <=> 2-Methyl-trans-aconitate. Reaction R11263.
3. 2-Methyl-trans-aconitate <=> (Z)-But-2-ene-1,2,3-tricarboxylate. Reaction R11264.
Alternative to steps 2-3: 2-Methylcitrate <=> (Z)-But-2-ene-1,2,3-tricarboxylate. 2-Methylcitrate <=> (Z)-But-2-ene-1,2,3-tricarboxylate + H2O (R04424, EC 4.2.1.79). Catalysed by 2-methylcitrate dehydratase: ASAC_1025.
4. (Z)-But-2-ene-1,2,3-tricarboxylate <=> (2S,3R)-3-Hydroxybutane-1,2,3-tricarboxylate. (2S,3R)-3-Hydroxybutane-1,2,3-tricarboxylate <=> (Z)-But-2-ene-1,2,3-tricarboxylate + H2O (R04425, EC 4.2.1.99). Catalysed by aconitate hydratase A / 2-methylisocitrate dehydratase: ASAC_1330.
5. (2S,3R)-3-Hydroxybutane-1,2,3-tricarboxylate <=> Succinate. (2S,3R)-3-Hydroxybutane-1,2,3-tricarboxylate <=> Pyruvate + Succinate (R00409, EC 4.1.3.30). Catalysed by methylisocitrate lyase: ASAC_1190.
6. Succinate <=> Fumarate. Reaction R02164 (ASAC_1443, ASAC_1440, ASAC_1442, ASAC_1441), as in step 8 of module M00009.
7. Fumarate <=> (S)-Malate. Reaction R01082 (ASAC_1277, ASAC_1278, ASAC_0537), as in step 9 of module M00009.
8. (S)-Malate <=> Oxaloacetate. Reaction R00342 (ASAC_0288), as in step 10 of module M00009.

[Pyrimidine ribonucleotide biosynthesis, UMP => UDP/UTP,CDP/CTP (module M00052, complete in this genome)]
1. UMP <=> UDP. ATP + UMP <=> ADP + UDP (R00158, EC 2.7.4.22). Catalysed by uridylate kinase: ASAC_0421.
2. UDP <=> UTP. ATP + UDP <=> ADP + UTP (R00156, EC 2.7.4.6). Catalysed by nucleoside-diphosphate kinase: ASAC_1093.
3. UTP <=> CTP. ATP + UTP + Ammonia <=> ADP + Orthophosphate + CTP (R00571, EC 6.3.4.2). Catalysed by CTP synthase: ASAC_0402. Alternatively: ATP + UTP + L-Glutamine + H2O <=> ADP + Orthophosphate + CTP + L-Glutamate (R00573, EC 6.3.4.2). Catalysed by CTP synthase: ASAC_0402.
4. CTP <=> CDP. ATP + CDP <=> ADP + CTP (R00570, EC 2.7.4.6). Catalysed by nucleoside-diphosphate kinase: ASAC_1093.

[Molybdenum cofactor biosynthesis, GTP => molybdenum cofactor (module M00880, complete in this genome)]
1. GTP <=> (8S)-3',8-Cyclo-7,8-dihydroguanosine 5'-triphosphate. GTP + S-Adenosyl-L-methionine + Reduced acceptor <=> (8S)-3',8-Cyclo-7,8-dihydroguanosine 5'-triphosphate + 5'-Deoxyadenosine + L-Methionine + Acceptor (R09394, EC 4.1.99.22). Catalysed by GTP 3',8-cyclase: ASAC_1019.
2. (8S)-3',8-Cyclo-7,8-dihydroguanosine 5'-triphosphate <=> Precursor Z. (8S)-3',8-Cyclo-7,8-dihydroguanosine 5'-triphosphate + H2O <=> Precursor Z + Diphosphate (R11372, EC 4.6.1.17). Catalysed by cyclic pyranopterin monophosphate synthase: ASAC_1326.
3. Precursor Z <=> Molybdopterin. Precursor Z + 2 Thiocarboxy-[sulfur-carrier protein] <=> Molybdopterin + 2 Sulfur-carrier protein (R09395, EC 2.8.1.12). Catalysed by MoaE-MoaD fusion protein: ASAC_0179.
4. Molybdopterin <=> Adenylated molybdopterin. ATP + Molybdopterin <=> Diphosphate + Adenylated molybdopterin (R09726, EC 2.7.7.75). Catalysed by molybdopterin adenylyltransferase: ASAC_0995.
5. Adenylated molybdopterin <=> Molybdoenzyme molybdenum cofactor. Adenylated molybdopterin + Molybdate <=> Molybdoenzyme molybdenum cofactor + AMP + H2O (R09735, EC 2.10.1.1). Catalysed by molybdopterin molybdotransferase: ASAC_1200, ASAC_1216.

[Methionine degradation (module M00035, complete in this genome)]
1. L-Methionine <=> S-Adenosyl-L-methionine. Orthophosphate + Diphosphate + S-Adenosyl-L-methionine <=> ATP + L-Methionine + H2O (R00177, EC 2.5.1.6). Catalysed by S-adenosylmethionine synthetase: ASAC_1161.
2. S-Adenosyl-L-methionine <=> S-Adenosyl-L-homocysteine. S-Adenosyl-L-methionine + DNA cytosine <=> S-Adenosyl-L-homocysteine + 5-Methylcytosine in DNA (R04858, EC 2.1.1.37). Catalysed by DNA (cytosine-5)-methyltransferase 1: ASAC_0294.
3. S-Adenosyl-L-homocysteine <=> L-Homocysteine. S-Adenosyl-L-homocysteine + H2O <=> Adenosine + L-Homocysteine (R00192, EC 3.13.2.1). Catalysed by adenosylhomocysteinase: ASAC_0833.
4. L-Serine + L-Homocysteine <=> L-Cystathionine. L-Serine + L-Homocysteine <=> L-Cystathionine + H2O (R01290, EC 4.2.1.22). Catalysed by cysteine synthase / O-phosphoserine sulfhydrylase / cystathionine beta-synthase: ASAC_0793.

[Glycine cleavage system (module M00621, complete in this genome)]
1. Glycine + Lipoylprotein <=> [Protein]-S8-aminomethyldihydrolipoyllysine + CO2 (R03425, EC 1.4.4.2). Catalysed by glycine cleavage system P protein (glycine dehydrogenase) subunit 1: ASAC_0353; glycine cleavage system P protein (glycine dehydrogenase) subunit 2: ASAC_0352.
2. [Protein]-S8-aminomethyldihydrolipoyllysine + Tetrahydrofolate <=> Dihydrolipoylprotein + 5,10-Methylenetetrahydrofolate + Ammonia (R04125, EC 2.1.2.10). Catalysed by glycine cleavage system T protein (aminomethyltransferase): ASAC_0569.
3. Dihydrolipoylprotein <=> Lipoylprotein. Dihydrolipoylprotein + NAD+ <=> Lipoylprotein + NADH + H+ (R03815, EC 1.8.1.4). Catalysed by dihydrolipoyl dehydrogenase: ASAC_1063, ASAC_1371.
4. From the substrate of step 2: Glycine + Tetrahydrofolate <=> Ammonia + 5,10-Methylenetetrahydrofolate. Glycine + Tetrahydrofolate + NAD+ <=> 5,10-Methylenetetrahydrofolate + Ammonia + CO2 + NADH + H+ (R01221, EC 1.4.1.27). Catalysed by glycine cleavage system P protein (glycine dehydrogenase) subunit 1: ASAC_0353; glycine cleavage system P protein (glycine dehydrogenase) subunit 2: ASAC_0352; dihydrolipoyl dehydrogenase: ASAC_1063, ASAC_1371; glycine cleavage system T protein (aminomethyltransferase): ASAC_0569; glycine cleavage system H protein: ASAC_1445.

[Galactose degradation, Leloir pathway, galactose => alpha-D-glucose-1P (module M00632, complete in this genome)]
1. D-Galactose <=> alpha-D-Galactose (R10619, EC 5.1.3.3). Catalysed by aldose 1-epimerase: ASAC_0461.
2. alpha-D-Galactose <=> alpha-D-Galactose 1-phosphate. ATP + alpha-D-Galactose <=> ADP + alpha-D-Galactose 1-phosphate (R01092, EC 2.7.1.6). Catalysed by galactokinase: ASAC_0788.
3. alpha-D-Galactose 1-phosphate + UDP-glucose <=> UDP-alpha-D-galactose + D-Glucose 1-phosphate. UDP-glucose + alpha-D-Galactose 1-phosphate <=> D-Glucose 1-phosphate + UDP-alpha-D-galactose (R00955, EC 2.7.7.12). Catalysed by UDPglucose--hexose-1-phosphate uridylyltransferase: ASAC_0789.
4. UDP-alpha-D-galactose <=> UDP-glucose. UDP-glucose <=> UDP-alpha-D-galactose (R00291, EC 5.1.3.2). Catalysed by UDP-glucose 4-epimerase: ASAC_0064, ASAC_0367.

[dTDP-L-Rha biosynthesis, Glc-1P => dTDP-L-Rha (module M00793, complete in this genome)]
1. D-Glucose 1-phosphate <=> dTDP-glucose. dTTP + D-Glucose 1-phosphate <=> Diphosphate + dTDP-glucose (R02328, EC 2.7.7.24). Catalysed by glucose-1-phosphate thymidylyltransferase: ASAC_0106, ASAC_0660; UDP-N-acetylglucosamine diphosphorylase / glucose-1-phosphate thymidylyltransferase / UDP-N-acetylgalactosamine diphosphorylase / glucosamine-1-phosphate N-acetyltransferase / galactosamine-1-phosphate N-acetyltransferase: ASAC_1091.
2. dTDP-glucose <=> dTDP-4-oxo-6-deoxy-D-glucose. dTDP-glucose <=> dTDP-4-oxo-6-deoxy-D-glucose + H2O (R06513, EC 4.2.1.46). Catalysed by dTDP-glucose 4,6-dehydratase: ASAC_0661.
3. dTDP-4-oxo-6-deoxy-D-glucose <=> dTDP-4-dehydro-beta-L-rhamnose (R06514, EC 5.1.3.13). Catalysed by dTDP-4-dehydrorhamnose 3,5-epimerase: ASAC_0658.
4. dTDP-4-dehydro-beta-L-rhamnose <=> dTDP-L-rhamnose. dTDP-L-rhamnose + NADP+ <=> dTDP-4-dehydro-beta-L-rhamnose + NADPH + H+ (R02777, EC 1.1.1.133). Catalysed by dTDP-4-dehydrorhamnose reductase: ASAC_0659.

[C10-C20 isoprenoid biosynthesis, bacteria (module M00364, complete in this genome)]
1. Dimethylallyl diphosphate + Isopentenyl diphosphate <=> Geranyl diphosphate. Dimethylallyl diphosphate + Isopentenyl diphosphate <=> Diphosphate + Geranyl diphosphate (R01658, EC 2.5.1.1). Catalysed by geranylgeranyl diphosphate synthase, type I: ASAC_0332.
2. Geranyl diphosphate + Isopentenyl diphosphate <=> trans,trans-Farnesyl diphosphate. Geranyl diphosphate + Isopentenyl diphosphate <=> Diphosphate + trans,trans-Farnesyl diphosphate (R02003, EC 2.5.1.10). Catalysed by geranylgeranyl diphosphate synthase, type I: ASAC_0332.
3. trans,trans-Farnesyl diphosphate + Isopentenyl diphosphate <=> Geranylgeranyl diphosphate. trans,trans-Farnesyl diphosphate + Isopentenyl diphosphate <=> Diphosphate + Geranylgeranyl diphosphate (R02061, EC 2.5.1.29). Catalysed by geranylgeranyl diphosphate synthase, type I: ASAC_0332.

[Pentose phosphate pathway, archaea, fructose-6P => ribose-5P (module M00580, complete in this genome)]
1. D-Fructose 6-phosphate <=> D-arabino-Hex-3-ulose 6-phosphate. D-arabino-Hex-3-ulose 6-phosphate <=> D-Fructose 6-phosphate (R05339, EC 5.3.1.27). Catalysed by 6-phospho-3-hexuloisomerase: ASAC_0446.
2. D-arabino-Hex-3-ulose 6-phosphate <=> D-Ribulose 5-phosphate. D-Ribulose 5-phosphate + Formaldehyde <=> D-arabino-Hex-3-ulose 6-phosphate (R05338, EC 4.1.2.43). Catalysed by 3-hexulose-6-phosphate synthase: ASAC_0959.
3. D-Ribulose 5-phosphate <=> D-Ribose 5-phosphate. D-Ribose 5-phosphate <=> D-Ribulose 5-phosphate (R01056, EC 5.3.1.6). Catalysed by ribose 5-phosphate isomerase A: ASAC_1049.

[Pyruvate oxidation, pyruvate => acetyl-CoA (module M00307, complete in this genome)]
1. Pyruvate + Thiamin diphosphate => 2-(alpha-Hydroxyethyl)thiamine diphosphate. Reaction R00014.
2. 2-(alpha-Hydroxyethyl)thiamine diphosphate + Enzyme N6-(lipoyl)lysine => [Dihydrolipoyllysine-residue acetyltransferase] S-acetyldihydrolipoyllysine + Thiamin diphosphate. Reaction R03270.
3. [Dihydrolipoyllysine-residue acetyltransferase] S-acetyldihydrolipoyllysine => Acetyl-CoA + Enzyme N6-(dihydrolipoyl)lysine. Reaction R02569.
Alternative to steps 1-3: Pyruvate <=> Acetyl-CoA. Pyruvate + CoA + NAD+ <=> Acetyl-CoA + CO2 + NADH + H+ (R00209, EC 1.2.1.104). Catalysed by dihydrolipoyl dehydrogenase: ASAC_1063, ASAC_1371. Alternatively: 2 Reduced ferredoxin + Acetyl-CoA + CO2 + 2 H+ <=> 2 Oxidized ferredoxin + Pyruvate + CoA (R01196, EC 1.2.7.1, 1.2.7.11). Catalysed by pyruvate ferredoxin oxidoreductase alpha subunit: ASAC_0098, ASAC_1054; pyruvate ferredoxin oxidoreductase beta subunit: ASAC_0099, ASAC_1053; pyruvate ferredoxin oxidoreductase delta subunit: ASAC_0097, ASAC_1055; pyruvate ferredoxin oxidoreductase gamma subunit: ASAC_0096, ASAC_1056; 2-oxoglutarate/2-oxoacid ferredoxin oxidoreductase subunit alpha: ASAC_0875, ASAC_1291; 2-oxoglutarate/2-oxoacid ferredoxin oxidoreductase subunit beta: ASAC_0874, ASAC_1292.
4. Enzyme N6-(dihydrolipoyl)lysine <=> Enzyme N6-(lipoyl)lysine. Reaction R07618 (ASAC_1063, ASAC_1371), as in step 6 of module M00009.

[GDP-Man biosynthesis, Fru-6P => GDP-Man (module M01000, complete in this genome)]
1. D-Fructose 6-phosphate <=> D-Mannose 6-phosphate. D-Mannose 6-phosphate <=> D-Fructose 6-phosphate (R00772, EC 5.3.1.8). Catalysed by glucose/mannose-6-phosphate isomerase: ASAC_1207.
2. D-Mannose 6-phosphate <=> D-Mannose 1-phosphate (R01818, EC 5.4.2.8). Catalysed by phosphomannomutase / phosphoglucomutase: ASAC_0747.
3. D-Mannose 1-phosphate <=> GDP-mannose. GTP + D-Mannose 1-phosphate <=> Diphosphate + GDP-mannose (R00885, EC 2.7.7.13). Catalysed by mannose-1-phosphate guanylyltransferase: ASAC_0162.

[Glycolysis (Embden-Meyerhof pathway), glucose => pyruvate (module M00001, partly present)]
1. alpha-D-Glucose <=> alpha-D-Glucose 6-phosphate. ATP + alpha-D-Glucose <=> ADP + alpha-D-Glucose 6-phosphate (R01786, EC 2.7.1.2). Catalysed by glucokinase: ASAC_0878.
2. alpha-D-Glucose 6-phosphate <=> D-Fructose 6-phosphate (R13199, EC 5.3.1.9). Catalysed by glucose/mannose-6-phosphate isomerase: ASAC_1207.
3. D-Fructose 6-phosphate <=> D-Fructose 1,6-bisphosphate. Reaction R00756 or R05805.
4. D-Fructose 1,6-bisphosphate <=> Glycerone phosphate + D-Glyceraldehyde 3-phosphate (R01068, EC 4.1.2.13). Catalysed by fructose 1,6-bisphosphate aldolase/phosphatase: ASAC_1229; fructose-bisphosphate aldolase, class I: ASAC_0029.
5. Glycerone phosphate <=> D-Glyceraldehyde 3-phosphate. Reaction R01015 (ASAC_1230), as in step 1 of module M00002.
6. D-Glyceraldehyde 3-phosphate <=> 3-Phospho-D-glyceroyl phosphate. Reaction R01061 (ASAC_0892), as in step 2 of module M00002. Alternatively: Reaction R01063 (ASAC_0892), as in step 2 of module M00002.
7. 3-Phospho-D-glyceroyl phosphate <=> 3-Phospho-D-glycerate. Reaction R01512 (ASAC_0891, ASAC_1387), as in step 3 of module M00002.
Alternative to steps 6-7: D-Glyceraldehyde 3-phosphate <=> 3-Phospho-D-glycerate. Reaction R07159 (ASAC_0245), as in the alternative to steps 2-3 of module M00002.
8. 3-Phospho-D-glycerate <=> 2-Phospho-D-glycerate. Reaction R01518 (ASAC_1494, ASAC_1099), as in step 4 of module M00002.
9. 2-Phospho-D-glycerate <=> Phosphoenolpyruvate. Reaction R00658 (ASAC_0832), as in step 5 of module M00002.
10. Phosphoenolpyruvate <=> Pyruvate. Reaction R00200 (ASAC_0880), as in step 6 of module M00002.

[Deoxyribonucleotide biosynthesis, ADP/GDP/CDP/UDP => dATP/dGTP/dCTP/dUTP (module M00053, partly present)]
1. ADP <=> dADP. dADP + Thioredoxin disulfide + H2O <=> Thioredoxin + ADP (R02017, EC 1.17.4.1). Catalysed by ribonucleoside-diphosphate reductase alpha chain: ASAC_0430, ASAC_1252.
2. dADP <=> dATP. ATP + dADP <=> ADP + dATP (R01137, EC 2.7.4.6). Catalysed by nucleoside-diphosphate kinase: ASAC_1093.
3. New starting compound: GDP <=> dGDP. dGDP + Thioredoxin disulfide + H2O <=> GDP + Thioredoxin (R02019, EC 1.17.4.1). Catalysed by ribonucleoside-diphosphate reductase alpha chain: ASAC_0430, ASAC_1252.
4. dGDP <=> dGTP. ATP + dGDP <=> ADP + dGTP (R01857, EC 2.7.4.6). Catalysed by nucleoside-diphosphate kinase: ASAC_1093.
5. New starting compound: CDP <=> dCDP. dCDP + Thioredoxin disulfide + H2O <=> Thioredoxin + CDP (R02024, EC 1.17.4.1). Catalysed by ribonucleoside-diphosphate reductase alpha chain: ASAC_0430, ASAC_1252.
6. dCDP <=> dCTP. ATP + dCDP <=> ADP + dCTP (R02326, EC 2.7.4.6). Catalysed by nucleoside-diphosphate kinase: ASAC_1093.
7. New starting compound: UDP <=> dUDP. dUDP + Thioredoxin disulfide + H2O <=> Thioredoxin + UDP (R02018, EC 1.17.4.1). Catalysed by ribonucleoside-diphosphate reductase alpha chain: ASAC_0430, ASAC_1252.
8. dUDP <=> dUTP. ATP + dUDP <=> ADP + dUTP (R02331, EC 2.7.4.6). Catalysed by nucleoside-diphosphate kinase: ASAC_1093.

[Dicarboxylate-hydroxybutyrate cycle (module M00374, partly present)]
1. Acetyl-CoA <=> Pyruvate. Reaction R01196 (ASAC_0098, ASAC_1054, ASAC_0099, ASAC_1053, ASAC_0097, ASAC_1055, ASAC_0096, ASAC_1056, ASAC_0875, ASAC_1291, ASAC_0874, ASAC_1292), as in the alternative to steps 1-3 of module M00307.
2. Pyruvate <=> Phosphoenolpyruvate. Reaction R00199.
3. Phosphoenolpyruvate <=> Oxaloacetate. Reaction R00345.
4. Oxaloacetate <=> (S)-Malate. Reaction R00342 (ASAC_0288), as in step 10 of module M00009.
5. (S)-Malate <=> Fumarate. Reaction R01082 (ASAC_1277, ASAC_1278, ASAC_0537), as in step 9 of module M00009.
6. Fumarate <=> Succinate. Reaction R02164 (ASAC_1443, ASAC_1440, ASAC_1442, ASAC_1441), as in step 8 of module M00009.
7. Succinate <=> Succinyl-CoA. Reaction R00405 (ASAC_1072, ASAC_1073), as in step 7 of module M00009.
8. Succinyl-CoA <=> Succinate semialdehyde. Reaction R09280.
9. Succinate semialdehyde <=> 4-Hydroxybutanoic acid. Reaction R09281.
10. 4-Hydroxybutanoic acid <=> 4-Hydroxybutyryl-CoA. Reaction R09279.
11. 4-Hydroxybutyryl-CoA <=> Crotonoyl-CoA. Reaction R10782.
12. Crotonoyl-CoA <=> (S)-3-Hydroxybutanoyl-CoA. (S)-3-Hydroxybutanoyl-CoA <=> Crotonoyl-CoA + H2O (R03026, EC 4.2.1.17). Catalysed by enoyl-CoA hydratase / 3-hydroxyacyl-CoA dehydrogenase: ASAC_1031.
13. (S)-3-Hydroxybutanoyl-CoA <=> Acetoacetyl-CoA. (S)-3-Hydroxybutanoyl-CoA + NAD+ <=> Acetoacetyl-CoA + NADH + H+ (R01975, EC 1.1.1.35). Catalysed by enoyl-CoA hydratase / 3-hydroxyacyl-CoA dehydrogenase: ASAC_1031.
14. Acetoacetyl-CoA <=> Acetyl-CoA. Reaction R00238 (ASAC_0026, ASAC_0321, ASAC_1036, ASAC_1261, ASAC_1262), as in step 1 of module M00849.

[Siroheme biosynthesis, glutamyl-tRNA => siroheme (module M00846, partly present)]
1. L-Glutamyl-tRNA(Glu) <=> (S)-4-Amino-5-oxopentanoate. L-Glutamyl-tRNA(Glu) + NADPH + H+ <=> (S)-4-Amino-5-oxopentanoate + tRNA(Glu) + NADP+ (R04109, EC 1.2.1.70). Catalysed by glutamyl-tRNA reductase: ASAC_0103.
2. (S)-4-Amino-5-oxopentanoate <=> 5-Aminolevulinate. 5-Aminolevulinate <=> (S)-4-Amino-5-oxopentanoate (R02272, EC 5.4.3.8). Catalysed by glutamate-1-semialdehyde 2,1-aminomutase: ASAC_1204.
3. 5-Aminolevulinate <=> Porphobilinogen. 2 5-Aminolevulinate <=> Porphobilinogen + 2 H2O (R00036, EC 4.2.1.24). Catalysed by porphobilinogen synthase: ASAC_0104.
4. Porphobilinogen <=> Hydroxymethylbilane. 4 Porphobilinogen + H2O <=> Hydroxymethylbilane + 4 Ammonia (R00084, EC 2.5.1.61). Catalysed by hydroxymethylbilane synthase: ASAC_1203.
5. Hydroxymethylbilane <=> Uroporphyrinogen III. Hydroxymethylbilane <=> Uroporphyrinogen III + H2O (R03165, EC 4.2.1.75). Catalysed by uroporphyrinogen-III synthase: ASAC_1201.
6. Uroporphyrinogen III <=> Precorrin 2. 2 S-Adenosyl-L-methionine + Uroporphyrinogen III <=> 2 S-Adenosyl-L-homocysteine + Precorrin 2 (R03194, EC 2.1.1.107). Catalysed by uroporphyrin-III C-methyltransferase: ASAC_1202.
7. Precorrin 2 <=> Sirohydrochlorin. Precorrin 2 + NAD+ <=> Sirohydrochlorin + NADH + H+ (R03947, EC 1.3.1.76). Catalysed by precorrin-2 dehydrogenase: ASAC_0114.
8. Sirohydrochlorin <=> Siroheme. Reaction R02864.

[Coenzyme A biosynthesis, archaea, 2-oxoisovalerate => 4-phosphopantoate => CoA (module M00914, partly present)]
1. 3-Methyl-2-oxobutanoic acid <=> 2-Dehydropantoate. 5,10-Methylenetetrahydrofolate + 3-Methyl-2-oxobutanoic acid + H2O <=> Tetrahydrofolate + 2-Dehydropantoate (R01226, EC 2.1.2.11). Catalysed by 3-methyl-2-oxobutanoate hydroxymethyltransferase: ASAC_1243.
2. 2-Dehydropantoate <=> (R)-Pantoate. (R)-Pantoate + NADP+ <=> 2-Dehydropantoate + NADPH + H+ (R02472, EC 1.1.1.169). Catalysed by 2-dehydropantoate 2-reductase: ASAC_1244.
3. (R)-Pantoate <=> (R)-4-Phosphopantoate. ATP + (R)-Pantoate <=> ADP + (R)-4-Phosphopantoate (R09378, EC 2.7.1.169). Catalysed by pantoate kinase: ASAC_0273.
4. (R)-4-Phosphopantoate <=> D-4'-Phosphopantothenate. ATP + (R)-4-Phosphopantoate + beta-Alanine <=> AMP + Diphosphate + D-4'-Phosphopantothenate (R09379, EC 6.3.2.36). Catalysed by 4-phosphopantoate---beta-alanine ligase: ASAC_0272.
5. D-4'-Phosphopantothenate <=> (R)-4'-Phosphopantothenoyl-L-cysteine. CTP + D-4'-Phosphopantothenate + L-Cysteine <=> CMP + Diphosphate + (R)-4'-Phosphopantothenoyl-L-cysteine (R04231, EC 6.3.2.5). Catalysed by phosphopantothenoylcysteine decarboxylase / phosphopantothenate---cysteine ligase: ASAC_0275.
6. (R)-4'-Phosphopantothenoyl-L-cysteine <=> Pantetheine 4'-phosphate. (R)-4'-Phosphopantothenoyl-L-cysteine <=> Pantetheine 4'-phosphate + CO2 (R03269, EC 4.1.1.36). Catalysed by phosphopantothenoylcysteine decarboxylase / phosphopantothenate---cysteine ligase: ASAC_0275.
7. Pantetheine 4'-phosphate <=> Dephospho-CoA. Reaction R03035.
8. Dephospho-CoA <=> CoA. GTP + Dephospho-CoA <=> GDP + CoA (R12608, EC 2.7.1.237). Catalysed by GTP-dependent dephospho-CoA kinase: ASAC_1120.

[Pyrimidine deoxyribonucleotide biosynthesis, UDP => dTTP (module M00938, partly present)]
1. UDP <=> dUDP. Reaction R02018 (ASAC_0430, ASAC_1252), as in step 7 of module M00053.
2. dUDP <=> dUTP. Reaction R02331 (ASAC_1093), as in step 8 of module M00053.
3. dUTP <=> dUMP. dUTP + H2O <=> dUMP + Diphosphate (R02100, EC 3.6.1.23). Catalysed by dUTP diphosphatase: ASAC_0770.
4. dUMP <=> dTMP. 5,10-Methylenetetrahydrofolate + dUMP + NADPH + H+ <=> Tetrahydrofolate + dTMP + NADP+ (R06613, EC 2.1.1.148). Catalysed by thymidylate synthase (FAD): ASAC_1131.
5. dTMP <=> dTDP. ATP + dTMP <=> ADP + dTDP (R02094, EC 2.7.4.9). Catalysed by dTMP kinase: ASAC_1356.
6. dTDP <=> dTTP. ATP + dTDP <=> ADP + dTTP (R02093, EC 2.7.4.6). Catalysed by nucleoside-diphosphate kinase: ASAC_1093.

[De novo pyrimidine biosynthesis, glutamine (+ PRPP) => UMP (module M00051, partly present)]
1. L-Glutamine <=> Carbamoyl phosphate. Reaction R00575.
2. Carbamoyl phosphate <=> N-Carbamoyl-L-aspartate. Carbamoyl phosphate + L-Aspartate <=> Orthophosphate + N-Carbamoyl-L-aspartate (R01397, EC 2.1.3.2). Catalysed by aspartate carbamoyltransferase catalytic subunit: ASAC_0970; aspartate carbamoyltransferase regulatory subunit: ASAC_0969.
3. N-Carbamoyl-L-aspartate <=> (S)-Dihydroorotate. (S)-Dihydroorotate + H2O <=> N-Carbamoyl-L-aspartate (R01993, EC 3.5.2.3). Catalysed by dihydroorotase: ASAC_0968.
4. (S)-Dihydroorotate <=> Orotate. (S)-Dihydroorotate + NAD+ <=> Orotate + H+ + NADH (R01869, EC 1.3.1.14). Catalysed by dihydroorotate dehydrogenase (NAD+) catalytic subunit: ASAC_0967.
5. Orotate + 5-Phospho-alpha-D-ribose 1-diphosphate <=> Orotidine 5'-phosphate. Orotidine 5'-phosphate + Diphosphate <=> Orotate + 5-Phospho-alpha-D-ribose 1-diphosphate (R01870, EC 2.4.2.10). Catalysed by orotate phosphoribosyltransferase: ASAC_0971.
6. Orotidine 5'-phosphate <=> UMP. Orotidine 5'-phosphate <=> UMP + CO2 (R00965, EC 4.1.1.23). Catalysed by orotidine-5'-phosphate decarboxylase: ASAC_0972.

[Riboflavin biosynthesis, fungi, GTP => riboflavin/FMN/FAD (module M00911, partly present)]
1. GTP <=> 2,5-Diamino-6-(5-phospho-D-ribosylamino)pyrimidin-4(3H)-one. Reaction R00425.
2. 2,5-Diamino-6-(5-phospho-D-ribosylamino)pyrimidin-4(3H)-one => 2,5-Diamino-6-(5-phospho-D-ribitylamino)pyrimidin-4(3H)-one. 2,5-Diamino-6-(5-phospho-D-ribosylamino)pyrimidin-4(3H)-one + NADH + H+ <=> 2,5-Diamino-6-(5-phospho-D-ribitylamino)pyrimidin-4(3H)-one + NAD+ (R09375, EC 1.1.1.302). Catalysed by 2,5-diamino-6-(ribosylamino)-4(3H)-pyrimidinone 5'-phosphate reductase: ASAC_1153. Alternatively: 2,5-Diamino-6-(5-phospho-D-ribosylamino)pyrimidin-4(3H)-one + NADPH + H+ <=> 2,5-Diamino-6-(5-phospho-D-ribitylamino)pyrimidin-4(3H)-one + NADP+ (R09376, EC 1.1.1.302). Catalysed by 2,5-diamino-6-(ribosylamino)-4(3H)-pyrimidinone 5'-phosphate reductase: ASAC_1153.
3. 2,5-Diamino-6-(5-phospho-D-ribitylamino)pyrimidin-4(3H)-one <=> 5-Amino-6-(5'-phospho-D-ribitylamino)uracil. Reaction R09377.
4. 5-Amino-6-(5'-phospho-D-ribitylamino)uracil <=> 5-Amino-6-(1-D-ribitylamino)uracil. Reaction R07280.
5. New starting compound: D-Ribulose 5-phosphate <=> L-3,4-Dihydroxybutan-2-one 4-phosphate. D-Ribulose 5-phosphate <=> L-3,4-Dihydroxybutan-2-one 4-phosphate + Formate (R07281, EC 4.1.99.12). Catalysed by 3,4-dihydroxy 2-butanone 4-phosphate synthase: ASAC_0151.
6. 5-Amino-6-(1-D-ribitylamino)uracil + L-3,4-Dihydroxybutan-2-one 4-phosphate <=> 6,7-Dimethyl-8-(D-ribityl)lumazine. 5-Amino-6-(1-D-ribitylamino)uracil + L-3,4-Dihydroxybutan-2-one 4-phosphate <=> 6,7-Dimethyl-8-(D-ribityl)lumazine + 2 H2O + Orthophosphate (R04457, EC 2.5.1.78). Catalysed by 6,7-dimethyl-8-ribityllumazine synthase: ASAC_0812.
7. 6,7-Dimethyl-8-(D-ribityl)lumazine <=> Riboflavin. 2 6,7-Dimethyl-8-(D-ribityl)lumazine <=> Riboflavin + 5-Amino-6-(1-D-ribitylamino)uracil (R00066, EC 2.5.1.9). Catalysed by riboflavin synthase: ASAC_0150.
8. Riboflavin <=> FMN. Reaction R00549.
9. FMN <=> FAD. ATP + FMN <=> Diphosphate + FAD (R00161, EC 2.7.7.2). Catalysed by FAD synthetase: ASAC_0945.

[Guanine ribonucleotide biosynthesis, IMP => GDP,GTP (module M00050, partly present)]
1. IMP <=> Xanthosine 5'-phosphate. IMP + NAD+ + H2O <=> Xanthosine 5'-phosphate + NADH + H+ (R01130, EC 1.1.1.205). Catalysed by IMP dehydrogenase: ASAC_0858.
2. Xanthosine 5'-phosphate <=> GMP. ATP + Xanthosine 5'-phosphate + Ammonia <=> AMP + Diphosphate + GMP (R01230, EC 6.3.5.2). Catalysed by GMP synthase (glutamine-hydrolysing): ASAC_0859. Alternatively: ATP + Xanthosine 5'-phosphate + L-Glutamine + H2O <=> AMP + Diphosphate + GMP + L-Glutamate (R01231, EC 6.3.5.2). Catalysed by GMP synthase (glutamine-hydrolysing): ASAC_0859.
3. GMP <=> GDP. Reaction R00332.
4. GDP <=> GTP. ATP + GDP <=> ADP + GTP (R00330, EC 2.7.4.6). Catalysed by nucleoside-diphosphate kinase: ASAC_1093.

[Polyamine biosynthesis, arginine => agmatine => putrescine => spermidine (module M00133, partly present)]
1. L-Arginine <=> Agmatine. Reaction R00566.
2. Agmatine <=> Putrescine. Agmatine + H2O <=> Putrescine + Urea (R01157, EC 3.5.3.11). Catalysed by agmatinase: ASAC_0138, ASAC_0573.
